Path2Models BMID000000141405: Tyrosine metabolism
Organism: Acinetobacter baumannii (strain AYE)
23 reactions and 49 genes.
The model assigns no subsystems; reactions are grouped by the KEGG pathway of their KEGG reaction, so a group may be only a fragment of its pathway. Arrows are two-way because the pipeline did not curate directions.

1. Succinate-semialdehyde:NADP+ oxidoreductase (MNXR4910_i), EC 1.2.1.16, 1.2.1.79
   2 H(+) + succinate(2-) + NADPH ⇌ 4-oxobutanoate + H2O + NADP(+)  (intracellular)
   Genes: ABAYE0210 or ABAYE2329 or ABAYE2958 or MetaCyc_GJXF_207_MONOMER or MetaCyc_GJXF_2246_MONOMER or MetaCyc_GJXF_2850_MONOMER

2. Succinate-semialdehyde:NAD+ oxidoreductase (MNXR4909_i), EC 1.2.1.16, 1.2.1.24
   2 H(+) + NADH(2-) + succinate(2-) ⇌ 4-oxobutanoate + H2O + NAD(+)  (intracellular)
   Genes: ABAYE0210 or ABAYE2329 or ABAYE2958

3. 3,4-dihydroxyphenylethyleneglycol:NAD+ oxidoreductase (MNXR111_i), EC 1.1.1.1
   3,4-dihydroxyphenylethyleneglycol + NAD(+) ⇌ H(+) + NADH(2-) + 3,4-dihydroxymandelaldehyde  (intracellular)
   Genes: ABAYE0763 or ABAYE1463 or ABAYE1522 or ABAYE1861 or p2ABAYE0004 or p3ABAYE0024 or MetaCyc_GJXF_767_MONOMER or MetaCyc_GJXF_1428_MONOMER or MetaCyc_GJXF_1482_MONOMER or MetaCyc_GJXF_1806_MONOMER or MetaCyc_GJXF_3783_MONOMER

4. 3,4-Dihydroxymandelaldehyde:NAD+ oxidoreductase (MNXR117_i), EC 1.2.1.3, 1.2.1.5
   H(+) + H(+) + NADH(2-) + 3,4-dihydroxymandelate ⇌ 3,4-dihydroxymandelaldehyde + H2O + NAD(+)  (intracellular)
   Genes: MetaCyc_GJXF_1011_MONOMER or MetaCyc_GJXF_1425_MONOMER or MetaCyc_GJXF_2249_MONOMER or MetaCyc_GJXF_2288_MONOMER or MetaCyc_GJXF_2733_MONOMER

5. 4-Hydroxyphenylethanol:NAD+ oxidoreductase (MNXR15629_i), EC 1.1.1.1, 1.1.1.90
   H(+) + NADH(2-) + (4-hydroxyphenyl)acetaldehyde ⇌ 2-(4-hydroxyphenyl)ethanol + NAD(+)  (intracellular)
   Genes: MetaCyc_GJXF_767_MONOMER or MetaCyc_GJXF_1428_MONOMER or MetaCyc_GJXF_1482_MONOMER or MetaCyc_GJXF_1806_MONOMER or MetaCyc_GJXF_3783_MONOMER

6. 3-Methoxy-4-hydroxyphenylglycolaldehyde:NAD+ oxidoreductase (MNXR177_i), EC 1.2.1.3, 1.2.1.5
   2 H(+) + NADH(2-) + vanillylmandelate ⇌ 3-methoxy-4-hydroxyphenylglycolaldehyde + H2O + NAD(+)  (intracellular)
   Genes: MetaCyc_GJXF_1011_MONOMER or MetaCyc_GJXF_1425_MONOMER or MetaCyc_GJXF_2249_MONOMER or MetaCyc_GJXF_2288_MONOMER or MetaCyc_GJXF_2733_MONOMER

7. 3,4-Dihydroxyphenylacetaldehyde:NAD+ oxidoreductase (MNXR115_i), EC 1.2.1.29, 1.2.1.3, 1.2.1.5
   2 H(+) + NADH(2-) + (3,4-dihydroxyphenyl)acetate ⇌ 3,4-dihydroxyphenylacetaldehyde + H2O + NAD(+)  (intracellular)
   Genes: MetaCyc_GJXF_1011_MONOMER or MetaCyc_GJXF_1425_MONOMER or MetaCyc_GJXF_2249_MONOMER or MetaCyc_GJXF_2288_MONOMER or MetaCyc_GJXF_2733_MONOMER

8. 4-(2-Aminoethyl)-1,2-benzenediol:oxygen oxidoreductase(deaminating)(flavin-containing) (MNXR222_i), EC 1.4.3.21, 1.4.3.4, 1.4.3.6, 1.4.9.2
   H2O + dopamine + dioxygen ⇌ 3,4-dihydroxyphenylacetaldehyde + NH4(+) + hydrogen peroxide  (intracellular)
   Genes: ABAYE1710

9. Tyramine:oxygen oxidoreductase(deaminating)(flavin-containing) (MNXR5174_i), EC 1.4.3.21, 1.4.3.22, 1.4.3.4, 1.4.3.6, 1.4.9.2
   H2O + dioxygen + tyramine ⇌ NH4(+) + hydrogen peroxide + (4-hydroxyphenyl)acetaldehyde  (intracellular)
   Genes: ABAYE1710

10. L-Tyrosine:oxygen oxidoreductase (deaminating) (MNXR14134_i), EC 1.4.3.2
   H(+) + H2O + dioxygen + L-tyrosine zwitterion ⇌ H(+) + NH4(+) + 3-(4-hydroxyphenyl)pyruvate + hydrogen peroxide  (intracellular)
   Genes: ABAYE0951 or ABAYE3130 or ABAYE3795

11. 4-Hydroxyphenylpyruvate:oxygen oxidoreductase (hydroxylating,decarboxylating) (MNXR120_i), EC 1.13.11.27
   CO(2) + homogentisate ⇌ 3-(4-hydroxyphenyl)pyruvate + dioxygen  (intracellular)
   Genes: ABAYE0064 or MetaCyc_GJXF_65_MONOMER

12. L-tyrosine:2-oxoglutarate aminotransferase (MNXR32524_i), EC 2.6.1.1, 2.6.1.5, 2.6.1.57, 2.6.1.9
   2-oxoglutarate + L-tyrosine zwitterion ⇌ 3-(4-hydroxyphenyl)pyruvate + L-glutamate  (intracellular)
   Genes: ABAYE0951 or ABAYE3130 or ABAYE3795 or MetaCyc_GJXF_3659_MONOMER

13. L-tyrosine:pyruvate aminotransferase (MNXR18726_i), EC 2.6.1.58
   pyruvate + L-tyrosine zwitterion ⇌ 3-(4-hydroxyphenyl)pyruvate + L-alanine zwitterion  (intracellular)
   Genes: ABAYE0951 or ABAYE3130 or ABAYE3795

14. 3,4-Dihydroxyphenylacetate:oxygen 2,3-oxidoreductase (decyclizing) (MNXR56777_i), EC 1.13.11.15
   H(+) + 5-Carboxymethyl-2-hydroxymuconic semialdehyde ⇌ dioxygen + (3,4-dihydroxyphenyl)acetate  (intracellular)

15. Homogentisate:oxygen 1,2-oxidoreductase (decyclizing) (MNXR2959_i), EC 1.13.11.5
   H(+) + 4-maleylacetoacetate ⇌ homogentisate + dioxygen  (intracellular)
   Genes: MetaCyc_GJXF_67_MONOMER

16. 5-carboxymethyl-2-hydroxymuconic-semialdehyde:NAD+ oxidoreductase (MNXR56603_i), EC 1.1.1.312, 1.2.1.45, 1.2.1.60
   2 H(+) + NADH(2-) + (3E)-5-oxopent-3-ene-1,2,5-tricarboxylate ⇌ 5-Carboxymethyl-2-hydroxymuconic semialdehyde + H2O + NAD(+)  (intracellular)
   Genes: MetaCyc_GJXF_2850_MONOMER

17. 4-hydroxy-2-oxo-heptandioate succinate semialdehyde-lyase (pyruvate-forming) (MNXR59271_i), EC 4.1.2.-, 4.1.2.n4
   4-oxobutanoate + pyruvate ⇌ 4-hydroxy-2-ketopimelate  (intracellular)

18. R04895 (MNXR59732_i), EC 4.2.1.-
   2-oxohept-3-enedioate + H2O ⇌ 4-hydroxy-2-ketopimelate  (intracellular)

19. 4-Maleylacetoacetate cis-trans-isomerase (MNXR3379_i), EC 5.2.1.2
   4-maleylacetoacetate ⇌ 4-fumarylacetoacetate(2-)  (intracellular)
   Genes: ABAYE0067 or MetaCyc_GJXF_68_MONOMER

20. 4-fumarylacetoacetate fumarylhydrolase (MNXR2339_i), EC 3.7.1.2
   H2O + 4-fumarylacetoacetate(2-) ⇌ H(+) + acetoacetate + fumarate(2-)  (intracellular)
   Genes: ABAYE0068 or MetaCyc_GJXF_69_MONOMER

21. R04777 (MNXR59710_i), EC 2.3.1.-
   H(+) + CoA + p-Hydroxyphenylacetylglycine ⇌ glycine + 4-Hydroxyphenylacetyl-CoA  (intracellular)
   Genes: ABAYE0625 or ABAYE1675 or ABAYE1715 or ABAYE1811 or ABAYE2153 or ABAYE2367 or ABAYE2457 or ABAYE2483 or ABAYE3588 or ABAYE3807

22. 5-Carboxymethyl-2-hydroxymuconate delta2,delta4-2-oxo,delta3-isomerase (MNXR41530_i), EC 5.3.3.10
   (3E)-5-oxopent-3-ene-1,2,5-tricarboxylate ⇌ 5-Carboxy-2-oxohept-3-enedioate  (intracellular)
   Genes: ABAYE1465

23. R03943 (MNXR41372_i), EC 2.1.1.-
   H(+) + S-adenosyl-L-homocysteine + Hordenine ⇌ S-adenosyl-L-methionine + N-methyltyraminium  (intracellular)
   Genes: ABAYE0624 or ABAYE2481 or ABAYE2566 or ABAYE2871